Drug metabolism - other enzymes in Gardnerella vaginalis
Subsystem of 2702.94 (emmamglass/bacterialvaginosis_interactions), a genome-scale metabolic model of Gardnerella vaginalis. It holds 6 reactions and 7 genes.
The model file names no subsystems; reactions are grouped by the subsystem or pathway that their identifiers have in BiGG, VMH, KEGG or MetaCyc, so a group may be only a fragment of its pathway.
Gene identifiers with a prefix, such as gva:HMPREF0424_0498, appear to be sequence matches in KEGG and can belong to other species.

1. 5'-deoxy-5-fluorocytidine aminohydrolase (rxn11749_c), EC 3.5.4.5
   5'-Deoxy-5-fluorocytidine + H2O + H+ ⇌ Doxifluridine + NH3  (cytosol)
   Genes: gva:HMPREF0424_0498

2. 6-Methylthiopurine 5'-Monophosphate Ribonucleotide:Diphosphate Phospho-D-Ribosyltransferase (rxn11766_c), EC 2.4.2.8
   6-Methylmercaptopurine + PRPP ⇌ 6-Methylthioinosine-5'-monophosphate + PPi + H+  (cytosol)
   Genes: bsca:BBSC_0620

3. 6-Thioinosine 5'-Monophosphate:Diphosphate Phospho-D-Ribosyltransferase (rxn11765_c), EC 2.4.2.8
   Mercaptopurine + PRPP ⇌ 6-Thioinosine 5'-monophosphate + PPi + H+  (cytosol)
   Genes: bsca:BBSC_0620

4. 6-thioinosine 5'-monophosphate:NAD+ oxidoreductase (rxn11768_c), EC 1.1.1.205
   H2O + NAD + 6-Thioinosine 5'-monophosphate ⇌ 6-Thioxanthine 5'-monophosphate + NADH + H+  (cytosol)
   Genes: sij:SCIP_0721 or sij:SCIP_0454 or mla:Mlab_1382

5. 6-Thioxanthine 5'-Monophosphate:L-Glutamine Amido-Ligase (Amp-Forming) (rxn11772_c), EC 6.3.5.2
   6-Thioxanthine 5'-monophosphate + H2O + ATP + L-Glutamine ⇌ 6-Thioguanosine monophosphate + PPi + AMP + L-Glutamate + 3 H+  (cytosol)
   Genes: sij:SCIP_0558 or bang:BBAG_0182

6. 6-Thioguanosine Monophosphate:Diphosphate Phospho-D-Ribosyltransferase (rxn11773_c), EC 2.4.2.8
   Thioguanine + PRPP ⇌ PPi + H+ + 6-Thioguanosine monophosphate  (cytosol)
   Genes: bsca:BBSC_0620